A KEGG organism pathway
Organism: Hippoglossus stenolepis (Pacific halibut) (Eukaryotes > Animals > Fishes > other Teleostei)
Projected from a reference pathway through KEGG orthologs, so not all of it need apply to this organism.

[Reaction sequence 1]
1) Glycine => 5-Aminolevulinate. Succinyl-CoA + Glycine <=> 5-Aminolevulinate + CoA + CO2 (R00830, EC 2.3.1.37). Catalysed by 5-aminolevulinate synthase: alas1 (118105185), 118110449, alas2 (118111295).
2) 5-Aminolevulinate => Porphobilinogen. 2 5-Aminolevulinate <=> Porphobilinogen + 2 H2O (R00036, EC 4.2.1.24). Catalysed by porphobilinogen synthase: alad (118098157).
3) Porphobilinogen => Hydroxymethylbilane. 4 Porphobilinogen + H2O <=> Hydroxymethylbilane + 4 Ammonia (R00084, EC 2.5.1.61). Catalysed by hydroxymethylbilane synthase: 118106432.
4) Hydroxymethylbilane => Uroporphyrinogen III. Hydroxymethylbilane <=> Uroporphyrinogen III + H2O (R03165, EC 4.2.1.75). Catalysed by uroporphyrinogen-III synthase: uros (118101122).
5) Uroporphyrinogen III => Coproporphyrinogen III. Uroporphyrinogen III <=> Coproporphyrinogen III + 4 CO2 (R03197, EC 4.1.1.37). Catalysed by uroporphyrinogen decarboxylase: urod (118118237).
6) Coproporphyrinogen III => Protoporphyrinogen IX. Coproporphyrinogen III + Oxygen <=> Protoporphyrinogen IX + 2 CO2 + 2 H2O (R03220, EC 1.3.3.3). Catalysed by coproporphyrinogen III oxidase: cpox (118121491).
7) Protoporphyrinogen IX => Protoporphyrin. Protoporphyrinogen IX + 3 Oxygen <=> Protoporphyrin + 3 Hydrogen peroxide (R03222, EC 1.3.3.4). Catalysed by protoporphyrinogen/coproporphyrinogen III oxidase: ppox (118114240).
8) Protoporphyrin => Heme. Protoporphyrin + Fe2+ <=> Heme + 2 H+ (R00310, EC 4.98.1.1). Catalysed by protoporphyrin/coproporphyrin ferrochelatase: fech (118125974).

[Reaction sequence 2]
1) L-Tryptophan => L-Formylkynurenine. L-Tryptophan + Oxygen <=> L-Formylkynurenine (R00678, EC 1.13.11.11, 1.13.11.52). Catalysed by tryptophan 2,3-dioxygenase: tdo2a (118111985); indoleamine 2,3-dioxygenase: ido1 (118115278), 118119113.
2) L-Formylkynurenine => L-Kynurenine. L-Formylkynurenine + H2O <=> Formate + L-Kynurenine (R01959, EC 3.5.1.9). Catalysed by arylformamidase: afmid (118119867).
3) L-Kynurenine => 3-Hydroxy-L-kynurenine. L-Kynurenine + Oxygen + NADPH + H+ <=> 3-Hydroxy-L-kynurenine + NADP+ + H2O (R01960, EC 1.14.13.9). Catalysed by kynurenine 3-monooxygenase: 118119380.
4) 3-Hydroxy-L-kynurenine => 3-Hydroxyanthranilate. 3-Hydroxy-L-kynurenine + H2O <=> 3-Hydroxyanthranilate + L-Alanine (R02668, EC 3.7.1.3). Catalysed by kynureninase: kynu (118103340).
5) 3-Hydroxyanthranilate => 2-Amino-3-carboxymuconate semialdehyde. 3-Hydroxyanthranilate + Oxygen <=> 2-Amino-3-carboxymuconate semialdehyde (R02665, EC 1.13.11.6). Catalysed by 3-hydroxyanthranilate 3,4-dioxygenase: haao (118118608).
6) 2-Amino-3-carboxymuconate semialdehyde => Quinolinate. Quinolinate + H2O <=> 2-Amino-3-carboxymuconate semialdehyde (R04293). Non-enzymatic.
7) Quinolinate => Nicotinate D-ribonucleotide. Nicotinate D-ribonucleotide + Diphosphate + CO2 <=> Quinolinate + 5-Phospho-alpha-D-ribose 1-diphosphate (R03348, EC 2.4.2.19). Catalysed by nicotinate-nucleotide pyrophosphorylase (carboxylating): 118116273.
8) Nicotinate D-ribonucleotide => Deamino-NAD+. ATP + Nicotinate D-ribonucleotide <=> Diphosphate + Deamino-NAD+ (R03005, EC 2.7.7.1, 2.7.7.18). Catalysed by nicotinamide mononucleotide adenylyltransferase: 118110635, nmnat1 (118111474), 118111475, nmnat2 (118117473), 124851083.
9) Deamino-NAD+ => NAD+. ATP + Deamino-NAD+ + L-Glutamine + H2O <=> AMP + Diphosphate + NAD+ + L-Glutamate (R00257, EC 6.3.5.1). Catalysed by NAD+ synthase (glutamine-hydrolysing): nadsyn1 (118113557).

[Reaction sequence 3 (genes listed for only part of it)]
1) 4-Hydroxybenzoate + all-trans-Polyprenyl diphosphate => 4-Hydroxy-3-polyprenylbenzoate. all-trans-Polyprenyl diphosphate + 4-Hydroxybenzoate <=> 4-Hydroxy-3-polyprenylbenzoate + Diphosphate (R05000, EC 2.5.1.39). Catalysed by 4-hydroxybenzoate polyprenyltransferase: coq2 (124852505).
2) 4-Hydroxy-3-polyprenylbenzoate => 3,4-Dihydroxy-5-polyprenylbenzoate. 4-Hydroxy-3-polyprenylbenzoate + 2 Reduced [2Fe-2S] ferredoxin + Oxygen + 2 H+ <=> 3,4-Dihydroxy-5-polyprenylbenzoate + 2 Oxidized [2Fe-2S] ferredoxin + H2O (R08770, EC 1.14.15.45). Catalysed by 4-hydroxy-3-polyprenylbenzoate 5-hydroxylase / 2-methoxy-6-polyprenylphenol 4-hydroxylase: coq6 (118116411).
3) 3,4-Dihydroxy-5-polyprenylbenzoate => 3-Methoxy-4-hydroxy-5-polyprenylbenzoate. 3,4-Dihydroxy-5-polyprenylbenzoate + S-Adenosyl-L-methionine <=> 3-Methoxy-4-hydroxy-5-polyprenylbenzoate + S-Adenosyl-L-homocysteine (R08771, EC 2.1.1.114). Catalysed by polyprenyldihydroxybenzoate methyltransferase / 3-demethylubiquinol 3-O-methyltransferase: coq3 (118113431).
4) 3-Methoxy-4-hydroxy-5-polyprenylbenzoate => 2-Polyprenyl-6-methoxyphenol. 3-Methoxy-4-hydroxy-5-polyprenylbenzoate <=> 2-Polyprenyl-6-methoxyphenol + CO2 (R08772, EC 4.1.1.130). Catalysed by 4-hydroxy-3-methoxy-5-polyprenylbenzoate decarboxylase: coq4 (118125821).
5) 2-Polyprenyl-6-methoxyphenol => 2-Methoxy-6-all-trans-polyprenyl-1,4-benzoquinol. 2-Polyprenyl-6-methoxyphenol + 2 Reduced [2Fe-2S] ferredoxin + Oxygen + 2 H+ <=> 2-Methoxy-6-all-trans-polyprenyl-1,4-benzoquinol + 2 Oxidized [2Fe-2S] ferredoxin + H2O (R13426, EC 1.14.15.46). Catalysed by 4-hydroxy-3-polyprenylbenzoate 5-hydroxylase / 2-methoxy-6-polyprenylphenol 4-hydroxylase: coq6.
6) 2-Methoxy-6-all-trans-polyprenyl-1,4-benzoquinol => 5-Methoxy-2-methyl-3-(all-trans-polyprenyl)benzene-1,4-diol. S-Adenosyl-L-methionine + 2-Methoxy-6-all-trans-polyprenyl-1,4-benzoquinol <=> S-Adenosyl-L-homocysteine + 5-Methoxy-2-methyl-3-(all-trans-polyprenyl)benzene-1,4-diol (R09737, EC 2.1.1.201). Catalysed by 2-methoxy-6-polyprenyl-1,4-benzoquinol methylase: coq5 (118115100).
7) 5-Methoxy-2-methyl-3-(all-trans-polyprenyl)benzene-1,4-diol => 2-Polyprenyl-3-methyl-6-methoxy-1,4-benzoquinone. Reaction R13456. No gene is listed for this step.
8) 2-Polyprenyl-3-methyl-6-methoxy-1,4-benzoquinone => 2-Polyprenyl-3-methyl-5-hydroxy-6-methoxy-1,4-benzoquinone. 2-Polyprenyl-3-methyl-6-methoxy-1,4-benzoquinone + NADH + Oxygen <=> 2-Polyprenyl-3-methyl-5-hydroxy-6-methoxy-1,4-benzoquinone + NAD+ + H2O (R13408, EC 1.14.13.253). Catalysed by 3-demethoxyubiquinone 3-hydroxylase (NADH): coq7 (118121568).
9) 2-Polyprenyl-3-methyl-5-hydroxy-6-methoxy-1,4-benzoquinone => Ubiquinone. 2-Polyprenyl-3-methyl-5-hydroxy-6-methoxy-1,4-benzoquinone + S-Adenosyl-L-methionine <=> Ubiquinone + S-Adenosyl-L-homocysteine (R08781, EC 2.1.1.64). Catalysed by polyprenyldihydroxybenzoate methyltransferase / 3-demethylubiquinol 3-O-methyltransferase: coq3.

[Reaction sequence 4]
1) IMP => N6-(1,2-Dicarboxyethyl)-AMP. GTP + IMP + L-Aspartate <=> GDP + Orthophosphate + N6-(1,2-Dicarboxyethyl)-AMP (R01135, EC 6.3.4.4). Catalysed by adenylosuccinate synthase: adss1 (118116210), adss2 (118119428), adss2l (118122395).
2) N6-(1,2-Dicarboxyethyl)-AMP => AMP. N6-(1,2-Dicarboxyethyl)-AMP <=> Fumarate + AMP (R01083, EC 4.3.2.2). Catalysed by adenylosuccinate lyase: adsl (118124020).
3) AMP => ADP. ATP + AMP <=> 2 ADP (R00127, EC 2.7.4.3). Catalysed by adenylate kinase: 118099453, ak8 (118114712), ak5 (118117597), ak4 (118120771), ak2 (118124655), ak1 (118125479); adenylate kinase: ak6 (118115118); adenylate/nucleoside-diphosphate kinase: ak9 (118099226), 118099846. Alternatively: Nucleoside triphosphate + AMP <=> NDP + ADP (R00333, EC 2.7.4.10). Catalysed by nucleoside-triphosphate--adenylate kinase: ak3 (118125987).
4) ADP => ATP. ATP + NDP <=> ADP + Nucleoside triphosphate (R00331, EC 2.7.4.6). Catalysed by nucleoside-diphosphate kinase: nme6 (118099949), 118100978, nme7 (118120721), nme3 (118123124), nme4 (118123267), 118123290; adenylate/nucleoside-diphosphate kinase: ak9, 118099846.

[Reaction sequence 5]
1) UMP <=> UDP. ATP + UMP <=> ADP + UDP (R00158, EC 2.7.4.14). Catalysed by UMP-CMP kinase: cmpk1 (118117945); UMP-CMP kinase 2, mitochondrial: cmpk2 (118116692).
2) UDP <=> UTP. ATP + UDP <=> ADP + UTP (R00156, EC 2.7.4.6). Catalysed by nucleoside-diphosphate kinase: nme6, 118100978, nme7, nme3, nme4, 118123290; adenylate/nucleoside-diphosphate kinase: ak9, 118099846.
3) UTP => CTP. ATP + UTP + Ammonia <=> ADP + Orthophosphate + CTP (R00571, EC 6.3.4.2). Catalysed by CTP synthase: 118113817, ctps1a (118124796). Alternatively: ATP + UTP + L-Glutamine + H2O <=> ADP + Orthophosphate + CTP + L-Glutamate (R00573, EC 6.3.4.2). Catalysed by CTP synthase: 118113817, ctps1a.
4) CTP <=> CDP. ATP + CDP <=> ADP + CTP (R00570, EC 2.7.4.6). Catalysed by nucleoside-diphosphate kinase: nme6, 118100978, nme7, nme3, nme4, 118123290; adenylate/nucleoside-diphosphate kinase: ak9, 118099846.

[Reaction sequence 6]
1) Tetrahydrofolate => 5,10-Methylenetetrahydrofolate. 5,10-Methylenetetrahydrofolate + Glycine + H2O <=> Tetrahydrofolate + L-Serine (R00945, EC 2.1.2.1). Catalysed by glycine hydroxymethyltransferase: shmt2 (118104597), 118110375, shmt1 (118123512).
2) 5,10-Methylenetetrahydrofolate <=> 5,10-Methenyltetrahydrofolate. 5,10-Methylenetetrahydrofolate + NADP+ <=> 5,10-Methenyltetrahydrofolate + NADPH (R01220, EC 1.5.1.5). Catalysed by methylenetetrahydrofolate dehydrogenase (NADP+) / methenyltetrahydrofolate cyclohydrolase / formyltetrahydrofolate synthetase: mthfd1b (118116475). Alternatively: 5,10-Methylenetetrahydrofolate + NAD+ <=> 5,10-Methenyltetrahydrofolate + NADH (R01218, EC 1.5.1.15). Catalysed by methylenetetrahydrofolate dehydrogenase(NAD+) / 5,10-methenyltetrahydrofolate cyclohydrolase: mthfd2 (118114510), mthfd2l (118115261).
3) 5,10-Methenyltetrahydrofolate <=> 10-Formyltetrahydrofolate. 5,10-Methenyltetrahydrofolate + H2O <=> 10-Formyltetrahydrofolate + H+ (R01655, EC 3.5.4.9). Catalysed by methylenetetrahydrofolate dehydrogenase (NADP+) / methenyltetrahydrofolate cyclohydrolase / formyltetrahydrofolate synthetase: mthfd1b; methylenetetrahydrofolate dehydrogenase(NAD+) / 5,10-methenyltetrahydrofolate cyclohydrolase: mthfd2, mthfd2l.
4) 10-Formyltetrahydrofolate => Tetrahydrofolate. Tetrahydrofolate + Formate + ATP <=> ADP + Orthophosphate + 10-Formyltetrahydrofolate (R00943, EC 6.3.4.3). Catalysed by methylenetetrahydrofolate dehydrogenase (NADP+) / methenyltetrahydrofolate cyclohydrolase / formyltetrahydrofolate synthetase: mthfd1b; monofunctional C1-tetrahydrofolate synthase, mitochondrial: mthfd1l (118099366).

[Reaction sequence 7]
1) Pantothenate => D-4'-Phosphopantothenate. ATP + Pantothenate <=> ADP + D-4'-Phosphopantothenate (R03018, EC 2.7.1.33). Catalysed by type II pantothenate kinase: pank2 (118116563), pank1a (118119032).
2) D-4'-Phosphopantothenate => (R)-4'-Phosphopantothenoyl-L-cysteine. ATP + D-4'-Phosphopantothenate + L-Cysteine <=> AMP + Diphosphate + (R)-4'-Phosphopantothenoyl-L-cysteine (R04230, EC 6.3.2.51). Catalysed by phosphopantothenate---cysteine ligase (ATP): ppcs (118105201).
3) (R)-4'-Phosphopantothenoyl-L-cysteine => Pantetheine 4'-phosphate. (R)-4'-Phosphopantothenoyl-L-cysteine <=> Pantetheine 4'-phosphate + CO2 (R03269, EC 4.1.1.36). Catalysed by phosphopantothenoylcysteine decarboxylase: ppcdc (118109326).
4) Pantetheine 4'-phosphate => Dephospho-CoA. ATP + Pantetheine 4'-phosphate <=> Diphosphate + Dephospho-CoA (R03035, EC 2.7.7.3). Catalysed by phosphopantetheine adenylyltransferase / dephospho-CoA kinase: coasy (118100290).
5) Dephospho-CoA => CoA. ATP + Dephospho-CoA <=> ADP + CoA (R00130, EC 2.7.1.24). Catalysed by dephospho-CoA kinase: dcakd (118100292); phosphopantetheine adenylyltransferase / dephospho-CoA kinase: coasy.

[Reaction sequence 8]
1) GTP => (8S)-3',8-Cyclo-7,8-dihydroguanosine 5'-triphosphate. GTP + S-Adenosyl-L-methionine + Reduced acceptor <=> (8S)-3',8-Cyclo-7,8-dihydroguanosine 5'-triphosphate + 5'-Deoxyadenosine + L-Methionine + Acceptor (R09394, EC 4.1.99.22). Catalysed by GTP 3',8-cyclase / cyclic pyranopterin monophosphate synthase: mocs1 (118116135).
2) (8S)-3',8-Cyclo-7,8-dihydroguanosine 5'-triphosphate => Precursor Z. (8S)-3',8-Cyclo-7,8-dihydroguanosine 5'-triphosphate + H2O <=> Precursor Z + Diphosphate (R11372, EC 4.6.1.17). Catalysed by GTP 3',8-cyclase / cyclic pyranopterin monophosphate synthase: mocs1.
3) Precursor Z => Molybdopterin. Precursor Z + 2 Thiocarboxy-[sulfur-carrier protein] <=> Molybdopterin + 2 Sulfur-carrier protein (R09395, EC 2.8.1.12). Catalysed by molybdopterin synthase catalytic subunit: 118115339.
4) Molybdopterin => Adenylated molybdopterin. ATP + Molybdopterin <=> Diphosphate + Adenylated molybdopterin (R09726, EC 2.7.7.75). Catalysed by gephyrin: gphnb (118099789), gphna (118116527).
5) Adenylated molybdopterin => Molybdoenzyme molybdenum cofactor. Adenylated molybdopterin + Molybdate <=> Molybdoenzyme molybdenum cofactor + AMP + H2O (R09735, EC 2.10.1.1). Catalysed by gephyrin: gphnb, gphna.

[Reaction sequence 9]
1) Octanoyl-[acp] => [Glycine cleavage system H]-N6-octanoyl-L-lysine. Octanoyl-[acp] + Glycine cleavage system H <=> [Glycine cleavage system H]-N6-octanoyl-L-lysine + Acyl-carrier protein (R12428, EC 2.3.1.181). Catalysed by lipoyl(octanoyl) transferase 2: lipt2 (118106017).
2) [Glycine cleavage system H]-N6-octanoyl-L-lysine => Dihydrolipoylprotein. [Glycine cleavage system H]-N6-octanoyl-L-lysine + [Fe-S] cluster scaffold protein carrying a [4Fe-4S]2+ cluster + 2 S-Adenosyl-L-methionine + 2 Reduced [2Fe-2S] ferredoxin + 8 H+ <=> Dihydrolipoylprotein + [Fe-S] cluster scaffold protein + 2 Hydrogen sulfide + 4 Fe2+ + 2 L-Methionine + 2 5'-Deoxyadenosine + 2 Oxidized [2Fe-2S] ferredoxin (R12424, EC 2.8.1.8). Catalysed by lipoyl synthase: lias (118118838).
3) Dihydrolipoylprotein => Enzyme N6-(dihydrolipoyl)lysine. Dihydrolipoylprotein + Lipoyl-carrier protein E2 <=> Glycine cleavage system H + Enzyme N6-(dihydrolipoyl)lysine (R12432, EC 2.3.1.204). Catalysed by lipoyltransferase 1: lipt1 (118103638).

[Reaction sequence 10]
1) L-Glutamate => gamma-L-Glutamyl-L-cysteine. ATP + L-Glutamate + L-Cysteine <=> ADP + Orthophosphate + gamma-L-Glutamyl-L-cysteine (R00894, EC 6.3.2.2). Catalysed by glutamate---cysteine ligase catalytic subunit: gclc (118118616); glutamate---cysteine ligase regulatory subunit: gclm (118121480).
2) gamma-L-Glutamyl-L-cysteine => Glutathione. ATP + gamma-L-Glutamyl-L-cysteine + Glycine <=> ADP + Orthophosphate + Glutathione (R00497, EC 6.3.2.3). Catalysed by glutathione synthase: gss (118111471).

[Reaction sequence 11 (genes listed for only part of it)]
1) D-Glucose 1-phosphate => UDP-glucose. UTP + D-Glucose 1-phosphate <=> Diphosphate + UDP-glucose (R00289, EC 2.7.7.9). Catalysed by UTP--glucose-1-phosphate uridylyltransferase: 118098873, ugp2b (118118936).
2) UDP-glucose => UDP-glucuronate. UDP-glucose + H2O + 2 NAD+ <=> UDP-glucuronate + 2 NADH + 2 H+ (R00286, EC 1.1.1.22). Catalysed by UDPglucose 6-dehydrogenase: ugdh (118118828).
3) UDP-glucuronate => beta-D-Glucuronoside. UDP-glucuronate + ROH <=> UDP + beta-D-Glucuronoside (R01383, EC 2.4.1.17). Catalysed by glucuronosyltransferase: 118100520, ugt5g1 (118103039), 118109246, 118109655, 118109687, 118109712, 118113896, 118114703, 118114705, 118118082, 118119891, 118121738, 118122648, 118125499, 124852408.
4) beta-D-Glucuronoside => D-Glucuronate. H2O + beta-D-Glucuronoside <=> D-Glucuronate + Alcohol (R01478, EC 3.2.1.31). Catalysed by beta-glucuronidase: gusb (118121754).
5) D-Glucuronate => L-Gulonate. L-Gulonate + NADP+ <=> D-Glucuronate + NADPH + H+ (R01481, EC 1.1.1.2). Catalysed by alcohol dehydrogenase (NADP+): akr1a1a (118115081), akr1a1b (118121428).
6) L-Gulonate => L-Gulono-1,4-lactone. L-Gulono-1,4-lactone + H2O <=> L-Gulonate (R02933, EC 3.1.1.17). Catalysed by gluconolactonase: rgn (118103616).
7) L-Gulono-1,4-lactone => Ascorbate. Reaction R03184 then R00647 or R10053. No gene is listed for this step.

[Reaction sequence 12]
1) L-Glutamine => Carbamoyl phosphate. 2 ATP + L-Glutamine + HCO3- + H2O <=> 2 ADP + Orthophosphate + L-Glutamate + Carbamoyl phosphate (R00575, EC 6.3.5.5). Catalysed by carbamoyl-phosphate synthase / aspartate carbamoyltransferase / dihydroorotase: cad (118099395).
2) Carbamoyl phosphate => N-Carbamoyl-L-aspartate. Carbamoyl phosphate + L-Aspartate <=> Orthophosphate + N-Carbamoyl-L-aspartate (R01397, EC 2.1.3.2). Catalysed by carbamoyl-phosphate synthase / aspartate carbamoyltransferase / dihydroorotase: cad.
3) N-Carbamoyl-L-aspartate => (S)-Dihydroorotate. (S)-Dihydroorotate + H2O <=> N-Carbamoyl-L-aspartate (R01993, EC 3.5.2.3). Catalysed by carbamoyl-phosphate synthase / aspartate carbamoyltransferase / dihydroorotase: cad.
4) (S)-Dihydroorotate => Orotate. (S)-Dihydroorotate + Quinone <=> Orotate + Hydroquinone (R01868, EC 1.3.5.2). Catalysed by dihydroorotate dehydrogenase: dhodh (118113341).
5) Orotate + 5-Phospho-alpha-D-ribose 1-diphosphate => Orotidine 5'-phosphate. Orotidine 5'-phosphate + Diphosphate <=> Orotate + 5-Phospho-alpha-D-ribose 1-diphosphate (R01870, EC 2.4.2.10). Catalysed by uridine monophosphate synthetase: umps (118120538).
6) Orotidine 5'-phosphate => UMP. Orotidine 5'-phosphate <=> UMP + CO2 (R00965, EC 4.1.1.23). Catalysed by uridine monophosphate synthetase: umps.

[Reaction sequence 13 (genes listed for only part of it)]
1) L-Glutamyl-tRNA(Glu) => (S)-4-Amino-5-oxopentanoate. Reaction R04109. No gene is listed for this step.
2) (S)-4-Amino-5-oxopentanoate => 5-Aminolevulinate. Reaction R02272. No gene is listed for this step.
3) 5-Aminolevulinate => Porphobilinogen. Reaction R00036 (alad), as in step 2 of reaction sequence 1.
4) Porphobilinogen => Hydroxymethylbilane. Reaction R00084 (118106432), as in step 3 of reaction sequence 1.
5) Hydroxymethylbilane => Uroporphyrinogen III. Reaction R03165 (uros), as in step 4 of reaction sequence 1.
6) Uroporphyrinogen III => Coproporphyrinogen III. Reaction R03197 (urod), as in step 5 of reaction sequence 1.
7) Coproporphyrinogen III => Coproporphyrin III. Coproporphyrinogen III + 3 Oxygen <=> Coproporphyrin III + 3 Hydrogen peroxide (R04178, EC 1.3.3.15). Catalysed by protoporphyrinogen/coproporphyrinogen III oxidase: ppox.
8) Coproporphyrin III => Fe-coproporphyrin III. Fe-coproporphyrin III + 2 H+ <=> Coproporphyrin III + Fe2+ (R11329, EC 4.99.1.9). Catalysed by protoporphyrin/coproporphyrin ferrochelatase: fech.
9) Fe-coproporphyrin III => Heme. Reaction R11522. No gene is listed for this step.

[Reaction sequence 14 (genes listed for only part of it)]
1) L-Aspartate => Iminoaspartate. L-Aspartate + NAD+ <=> Iminoaspartate + NADH + H+ (R07410, EC 1.4.1.21). Catalysed by aspartate dehydrogenase: aspdh (118123858). Alternatively: L-Aspartate + NADP+ <=> Iminoaspartate + NADPH + H+ (R07407, EC 1.4.1.21). Catalysed by aspartate dehydrogenase: aspdh.
2) Iminoaspartate => Quinolinate. Reaction R04292. No gene is listed for this step.
3) Quinolinate => Nicotinate D-ribonucleotide. Reaction R03348 (118116273), as in step 7 of reaction sequence 2.
4) Nicotinate D-ribonucleotide => Deamino-NAD+. Reaction R03005 (118110635, nmnat1, 118111475, nmnat2, 124851083), as in step 8 of reaction sequence 2.
5) Deamino-NAD+ => NAD+. Reaction R00257 (nadsyn1), as in step 9 of reaction sequence 2.

[Reaction sequence 15]
1) Octanoyl-[acp] => [Lipoyl-carrier protein E2]-N6-octanoyl-L-lysine. Octanoyl-[acp] + Lipoyl-carrier protein E2 <=> [Lipoyl-carrier protein E2]-N6-octanoyl-L-lysine + Acyl-carrier protein (R12427, EC 2.3.1.181). Catalysed by lipoyltransferase 1: lipt1.
2) [Lipoyl-carrier protein E2]-N6-octanoyl-L-lysine => Enzyme N6-(dihydrolipoyl)lysine. [Lipoyl-carrier protein E2]-N6-octanoyl-L-lysine + [Fe-S] cluster scaffold protein carrying a [4Fe-4S]2+ cluster + 2 S-Adenosyl-L-methionine + 2 Reduced [2Fe-2S] ferredoxin + 8 H+ <=> Enzyme N6-(dihydrolipoyl)lysine + [Fe-S] cluster scaffold protein + 2 Hydrogen sulfide + 4 Fe2+ + 2 L-Methionine + 2 5'-Deoxyadenosine + 2 Oxidized [2Fe-2S] ferredoxin (R12423, EC 2.8.1.8). Catalysed by lipoyl synthase: lias.
3) From the substrate of step 1: Octanoyl-[acp] => [Glycine cleavage system H]-N6-octanoyl-L-lysine. Reaction R12428 (lipt2), as in step 1 of reaction sequence 9.
4) [Glycine cleavage system H]-N6-octanoyl-L-lysine => Dihydrolipoylprotein. Reaction R12424 (lias), as in step 2 of reaction sequence 9.

[Further reactions]
- L-Glutamate => L-Glutamyl-tRNA(Glu). tRNA(Glu) + L-Glutamate + ATP <=> L-Glutamyl-tRNA(Glu) + Diphosphate + AMP (R05578, EC 6.1.1.17). Catalysed by glutamyl-tRNA synthetase: ears2 (118100516); bifunctional glutamyl/prolyl-tRNA synthetase: eprs1 (118125089).
- Malonyl-[acp] methyl ester => 3-Ketoglutaryl-[acp] methyl ester. Malonyl-[acp] methyl ester + Malonyl-[acyl-carrier protein] <=> 3-Ketoglutaryl-[acp] methyl ester + CO2 + Acyl-carrier protein (R10115, EC 2.3.1.179). Catalysed by 3-oxoacyl-[acyl-carrier-protein] synthase II: oxsm (118124556).
- Glutaryl-[acp] methyl ester => 3-Ketopimeloyl-[acp] methyl ester. Glutaryl-[acp] methyl ester + Malonyl-[acyl-carrier protein] <=> 3-Ketopimeloyl-[acp] methyl ester + CO2 + Acyl-carrier protein (R10119, EC 2.3.1.179). Catalysed by 3-oxoacyl-[acyl-carrier-protein] synthase II: oxsm.
- Riboflavin => FMN. ATP + Riboflavin <=> ADP + FMN (R00549, EC 2.7.1.26). Catalysed by riboflavin kinase: rfk (118114921).
- FMN => FAD. ATP + FMN <=> Diphosphate + FAD (R00161, EC 2.7.7.2). Catalysed by FAD synthetase: flad1 (118114173).
- 5-Methoxy-2-methyl-3-(all-trans-polyprenyl)benzene-1,4-diol => 3-Demethylubiquinol. 5-Methoxy-2-methyl-3-(all-trans-polyprenyl)benzene-1,4-diol + Reduced acceptor + Oxygen <=> 3-Demethylubiquinol + Acceptor + H2O (R12067, EC 1.14.99.60). Catalysed by 3-demethoxyubiquinol 3-hydroxylase: coq7.
- Cob(II)yrinate a,c diamide => Adenosyl cobyrinate a,c diamide. 2 ATP + 2 Cob(II)yrinate a,c diamide + [Reduced NADPH---hemoprotein reductase] <=> 2 Triphosphate + 2 Adenosyl cobyrinate a,c diamide + [Oxidized NADPH---hemoprotein reductase] (R12184, EC 2.5.1.17). Catalysed by cob(I)alamin adenosyltransferase: mmab (118114872).
- D-Fructose 6-phosphate => D-Mannose 6-phosphate. D-Mannose 6-phosphate <=> D-Fructose 6-phosphate (R00772, EC 5.3.1.8). Catalysed by mannose-6-phosphate isomerase: mpi (118109966).
- D-Mannose 6-phosphate <=> D-Mannose 1-phosphate (R01818, EC 5.4.2.8). Catalysed by phosphomannomutase: pmm2 (118118185), pmm1 (118123304).
- D-Mannose 1-phosphate => GDP-mannose. GTP + D-Mannose 1-phosphate <=> Diphosphate + GDP-mannose (R00885, EC 2.7.7.13). Catalysed by mannose-1-phosphate guanylyltransferase: gmppb (118104770), gmppaa (118120355).
- Dihydropteroate => Dihydrofolate. ATP + Dihydropteroate + L-Glutamate <=> ADP + Orthophosphate + Dihydrofolate (R02237, EC 6.3.2.17). Catalysed by folylpolyglutamate synthase: 118115161, fpgs (118125931).
- Dihydrofolate <=> Tetrahydrofolate. Tetrahydrofolate + NAD+ <=> Dihydrofolate + NADH + H+ (R00936, EC 1.5.1.3). Catalysed by dihydrofolate reductase: zgc:153031 (118109265), dhfr (118115149).
- Dihydrofolate <=> Tetrahydrofolate. Tetrahydrofolate + NADP+ <=> Dihydrofolate + NADPH + H+ (R00939, EC 1.5.1.3). Catalysed by dihydrofolate reductase: zgc:153031, dhfr.
- 2-Oxo-3-hydroxy-4-phosphobutanoate <=> O-Phospho-4-hydroxy-L-threonine. O-Phospho-4-hydroxy-L-threonine + 2-Oxoglutarate <=> 2-Oxo-3-hydroxy-4-phosphobutanoate + L-Glutamate (R05085, EC 2.6.1.52). Catalysed by phosphoserine aminotransferase: psat1 (124852503).
- Pyridoxine phosphate => Pyridoxal phosphate. Pyridoxine phosphate + Oxygen <=> Hydrogen peroxide + Pyridoxal phosphate (R00278, EC 1.4.3.5). Catalysed by pyridoxamine 5'-phosphate oxidase: pnpo (118100807).
- Thiamin monophosphate => Thiamine. Thiamin monophosphate + H2O <=> Thiamine + Orthophosphate (R02135, EC 3.1.3.1). Catalysed by alkaline phosphatase: alpl (118105255), alp3 (118106291), alpi.2 (118121422), alpi.1 (118121479).
- Thiamine => Thiamin diphosphate. ATP + Thiamine <=> AMP + Thiamin diphosphate (R00619, EC 2.7.6.2). Catalysed by thiamine pyrophosphokinase: tpk1 (118098400).
- L-Valine <=> 3-Methyl-2-oxobutanoic acid. L-Valine + 2-Oxoglutarate <=> 3-Methyl-2-oxobutanoic acid + L-Glutamate (R01214, EC 2.6.1.42). Catalysed by branched-chain amino acid aminotransferase: bcat1 (118101825), bcat2 (118123013).
- 3-Aminopropanal => beta-Alanine. 3-Aminopropanal + NAD+ + H2O <=> beta-Alanine + NADH + H+ (R00904, EC 1.2.1.3). Catalysed by aldehyde dehydrogenase (NAD+): 118105798, 118105799, 118114239, aldh3a2b (118122599), aldh16a1 (118123683).
- 7,8-Dihydroneopterin 3'-triphosphate => 7,8-Dihydroneopterin. 7,8-Dihydroneopterin 3'-triphosphate + 3 H2O <=> 7,8-Dihydroneopterin + 3 Orthophosphate (R04620, EC 3.1.3.1). Catalysed by alkaline phosphatase: alpl, alp3, alpi.2, alpi.1.
- Phylloquinol => Vitamin K1 epoxide. Gla protein + Vitamin K1 epoxide + H2O <=> Gla protein precursor + Phylloquinol + CO2 + Oxygen (R05144, EC 4.1.1.90). Catalysed by vitamin K-dependent gamma-carboxylase: ggcx (118125659).
- Vitamin K1 epoxide => Phylloquinone. Phylloquinone + Oxidized dithiothreitol + H2O <=> Vitamin K1 epoxide + Dithiothreitol (R03511, EC 1.17.4.4). Catalysed by vitamin-K-epoxide reductase (warfarin-sensitive): vkorc1 (118101059), vkorc1l1 (118121755).
- Phylloquinone => Phylloquinol. Phylloquinone + NADH + H+ <=> Phylloquinol + NAD+ (R03816, EC 1.6.5.2). Catalysed by NAD(P)H dehydrogenase (quinone): nqo1 (118114154), 118120060.
- Heme => Heme O. Heme + H2O + trans,trans-Farnesyl diphosphate <=> Heme O + Diphosphate (R07411, EC 2.5.1.141). Catalysed by heme o synthase: cox10 (118100866).
- Heme O => Heme A. Heme O + H2O + 2 Acceptor <=> Heme A + 2 Reduced acceptor (R07412, EC 1.17.99.9). Catalysed by heme a synthase: cox15 (118118775).
- GTP => 7,8-Dihydroneopterin 3'-triphosphate. GTP + H2O <=> 7,8-Dihydroneopterin 3'-triphosphate + Formate (R00424, EC 3.5.4.16). Catalysed by GTP cyclohydrolase IA: gch2 (118100696), gch1 (118110641), 118118681, 118121097, 118121106.
- 7,8-Dihydroneopterin 3'-triphosphate => 6-Pyruvoyltetrahydropterin. 7,8-Dihydroneopterin 3'-triphosphate <=> 6-Pyruvoyltetrahydropterin + Triphosphate (R04286, EC 4.2.3.12). Catalysed by 6-pyruvoyltetrahydropterin/6-carboxytetrahydropterin synthase: pts (118100147).
- 6-Pyruvoyltetrahydropterin => Tetrahydrobiopterin. Tetrahydrobiopterin + 2 NADP+ <=> 6-Pyruvoyltetrahydropterin + 2 NADPH + 2 H+ (R08208, EC 1.1.1.153). Catalysed by sepiapterin reductase: spra (118098075), 118115405.
- Menaquinol => 2,3-Epoxymenaquinone. 2,3-Epoxymenaquinone + Gla protein + H2O <=> Menaquinol + Gla protein precursor + CO2 + Oxygen (R09991, EC 4.1.1.90). Catalysed by vitamin K-dependent gamma-carboxylase: ggcx.
- 2,3-Epoxymenaquinone => Menaquinone. 2,3-Epoxymenaquinone + Dithiothreitol <=> Menaquinone + Oxidized dithiothreitol + H2O (R09992, EC 1.17.4.4). Catalysed by vitamin-K-epoxide reductase (warfarin-sensitive): vkorc1, vkorc1l1.
- Menaquinone => Menaquinol. Menaquinone + H+ + NADH <=> Menaquinol + NAD+ (R02964, EC 1.6.5.2). Catalysed by NAD(P)H dehydrogenase (quinone): nqo1, 118120060.
- NAD+ => NADP+. ATP + NAD+ <=> ADP + NADP+ (R00104, EC 2.7.1.23). Catalysed by NAD+ kinase: nadk2 (118098071), nadka (118110613), nadkb (118117708).
- Dihydrofolate <=> Folate. Dihydrofolate + NAD+ <=> Folate + NADH + H+ (R02235, EC 1.5.1.3). Catalysed by dihydrofolate reductase: zgc:153031, dhfr.
- Folate => Tetrahydrofolate. Tetrahydrofolate + 2 NAD+ <=> Folate + 2 NADH + 2 H+ (R00937, EC 1.5.1.3). Catalysed by dihydrofolate reductase: zgc:153031, dhfr.
- Tetrahydrofolate <=> THF-L-glutamate. ATP + Tetrahydrofolate + L-Glutamate <=> ADP + Orthophosphate + THF-L-glutamate (R00942, EC 6.3.2.17). Catalysed by folylpolyglutamate synthase: 118115161, fpgs.
- Folate => Tetrahydrofolate. Tetrahydrofolate + 2 NADP+ <=> Folate + 2 NADPH + 2 H+ (R00940, EC 1.5.1.3). Catalysed by dihydrofolate reductase: zgc:153031, dhfr.
- Dihydrofolate <=> Folate. Dihydrofolate + NADP+ <=> Folate + NADPH + H+ (R02236, EC 1.5.1.3). Catalysed by dihydrofolate reductase: zgc:153031, dhfr.
- Enzyme N6-(dihydrolipoyl)lysine <=> Enzyme N6-(lipoyl)lysine. Enzyme N6-(dihydrolipoyl)lysine + NAD+ <=> Enzyme N6-(lipoyl)lysine + NADH + H+ (R07618, EC 1.8.1.4). Catalysed by dihydrolipoyl dehydrogenase: dldh (118109657).
- beta-Carotene => Retinal. beta-Carotene + Oxygen <=> 2 Retinal (R00032, EC 1.13.11.63). Catalysed by beta-carotene 15,15'-dioxygenase: bco1 (118098640), bco1l (118103635).
- Pyridoxal <=> Pyridoxal phosphate. Pyridoxal phosphate + H2O <=> Pyridoxal + Orthophosphate (R00173, EC 3.1.3.74). Catalysed by pyridoxal phosphatase: 118114898; pyridoxal phosphate phosphatase PHOSPHO2: phospho2 (118113805).
- Pyridoxal <=> Pyridoxal phosphate. ATP + Pyridoxal <=> ADP + Pyridoxal phosphate (R00174, EC 2.7.1.35). Catalysed by pyridoxine kinase: pdxkb (118119422), 118120411.
- L-Methionine => S-Adenosyl-L-methionine. Orthophosphate + Diphosphate + S-Adenosyl-L-methionine <=> ATP + L-Methionine + H2O (R00177, EC 2.5.1.6). Catalysed by S-adenosylmethionine synthetase: mat2aa (118098056), 118100855, mat2ab (118114987), mat1a (118119030), mat2b (118122041).
- Nicotinate => Nicotinate D-ribonucleotide. Nicotinate D-ribonucleotide + Diphosphate + ADP + Orthophosphate <=> Nicotinate + 5-Phospho-alpha-D-ribose 1-diphosphate + ATP + H2O + H+ (R01724, EC 6.3.4.21). Catalysed by nicotinate phosphoribosyltransferase: naprt (118121607).
- Cob(I)alamin => Cobamide coenzyme. ATP + Cob(I)alamin <=> Triphosphate + Cobamide coenzyme (R01492, EC 2.5.1.17). Catalysed by cob(I)alamin adenosyltransferase: mmab.
- Pyridoxine <=> Pyridoxine phosphate. ATP + Pyridoxine <=> ADP + Pyridoxine phosphate (R01909, EC 2.7.1.35). Catalysed by pyridoxine kinase: pdxkb, 118120411.
- Pyridoxine <=> Pyridoxine phosphate. Pyridoxine + Orthophosphate <=> Pyridoxine phosphate + H2O (R01911, EC 3.1.3.74). Catalysed by pyridoxal phosphatase: 118114898; pyridoxal phosphate phosphatase PHOSPHO2: phospho2.
- Retinol <=> Retinal. Retinol + NAD+ <=> Retinal + NADH + H+ (R02124, EC 1.1.1.105). Catalysed by all-trans-retinol dehydrogenase (NAD+): 118117767.
- 3-(4-Hydroxyphenyl)pyruvate => Homogentisate. 3-(4-Hydroxyphenyl)pyruvate + Oxygen <=> Homogentisate + CO2 (R02521, EC 1.13.11.27). Catalysed by 4-hydroxyphenylpyruvate dioxygenase: hpdb (118115633), hpda (118122169).
- L-Cysteine => [Enzyme]-S-sulfanylcysteine. [Enzyme]-cysteine + L-Cysteine <=> [Enzyme]-S-sulfanylcysteine + L-Alanine (R07460, EC 2.8.1.7). Catalysed by cysteine desulfurase: nfs1 (118105238).
- Retinol <=> Retinal. Retinol + NADP+ <=> Retinal + NADPH + H+ (R08379, EC 1.1.1.300). Catalysed by short-chain dehydrogenase/reductase 3: dhrs3b (118105483); retinol dehydrogenase 12: si:dkey-73n8.3 (118098398), zgc:112332 (118098399), rdh12l (118098859), si:ch211-107o10.3 (118106452), crdhl (118114356), rdh12 (118116942); retinol dehydrogenase 13: 118100885.
- 7,8-Dihydrobiopterin => Tetrahydrobiopterin. Tetrahydrobiopterin + NADP+ <=> 7,8-Dihydrobiopterin + NADPH + H+ (R11765, EC 1.5.1.3). Catalysed by dihydrofolate reductase: zgc:153031, dhfr.
- THF-polyglutamate <=> THF-polyglutamate. ATP + THF-polyglutamate(n) + L-Glutamate <=> ADP + Orthophosphate + THF-polyglutamate(n+1) (R04241, EC 6.3.2.17). Catalysed by folylpolyglutamate synthase: 118115161, fpgs.
- THF-polyglutamate => Tetrahydrofolate. THF-polyglutamate + (n-1) H2O <=> Tetrahydrofolate + (n-1) L-Glutamate (R04242, EC 3.4.19.9). Catalysed by gamma-glutamyl hydrolase: ggh (118098591), 118104634, 118104949, gghl (118115064).

The pathway described above: Biosynthesis of cofactors - Hippoglossus stenolepis (Pacific halibut)
KEGG pathway hsp01240
Class: Pathway map

[Modules complete in this genome]
- Ubiquinone biosynthesis, eukaryotes, 4-hydroxybenzoate + polyprenyl-PP => ubiquinone (M00128)
- Adenine ribonucleotide biosynthesis, IMP => ADP,ATP (M00049)
- Pyrimidine ribonucleotide biosynthesis, UMP => UDP/UTP,CDP/CTP (M00052)
- C1-unit interconversion, eukaryotes (M00141)
- Glutathione biosynthesis, glutamate => glutathione (M00118)
- Coenzyme A biosynthesis, pantothenate => CoA (M00120)
- Heme biosynthesis, animals and fungi, glycine => heme (M00868)
- Tetrahydrobiopterin biosynthesis, GTP => BH4 (M00842)
- Lipoic acid biosynthesis, eukaryotes, octanoyl-ACP => dihydrolipoyl-H (M00882)
- Lipoic acid biosynthesis, animals and bacteria, octanoyl-ACP => dihydrolipoyl-H => dihydrolipoyl-E2 (M00883)
- Molybdenum cofactor biosynthesis, GTP => molybdenum cofactor (M00880)
- NAD biosynthesis, tryptophan => quinolinate => NAD (M00912)
